Pathway: Amino sugar and nucleotide sugar metabolism - Rhodococcus sp. NJ-530
KEGG pathway rhon00520
Organism: Rhodococcus sp. NJ-530 (Prokaryotes > Bacteria > Actinomycetota > Rhodococcus)
Projected from a reference pathway through KEGG orthologs, so not all of it need apply to this organism.
Only part of this genome's gene assignments is listed here.
Class: Metabolism > Glycan biosynthesis and metabolism

Reactions
  D-Fructose 6-phosphate => D-Glucosamine 6-phosphate. L-Glutamine + D-Fructose 6-phosphate <=> L-Glutamate + D-Glucosamine 6-phosphate (R00768, EC 2.6.1.16). Catalysed by glutamine---fructose-6-phosphate transaminase (isomerizing): glmS (EHW12_09495).
  UDP-N-acetyl-alpha-D-glucosamine => UDP-N-acetyl-3-(1-carboxyvinyl)-D-glucosamine. Phosphoenolpyruvate + UDP-N-acetyl-alpha-D-glucosamine <=> UDP-N-acetyl-3-(1-carboxyvinyl)-D-glucosamine + Orthophosphate (R00660, EC 2.5.1.7). Catalysed by UDP-N-acetylglucosamine 1-carboxyvinyltransferase: murA (EHW12_19305).
  D-Mannose 1-phosphate <=> GDP-mannose. GTP + D-Mannose 1-phosphate <=> Diphosphate + GDP-mannose (R00885, EC 2.7.7.13). Catalysed by mannose-1-phosphate guanylyltransferase: EHW12_10635.
  alpha-D-Galactose => alpha-D-Galactose 1-phosphate. ATP + alpha-D-Galactose <=> ADP + alpha-D-Galactose 1-phosphate (R01092, EC 2.7.1.6). Catalysed by galactokinase: galK (EHW12_27430).
  UDP-glucose <=> UDP-alpha-D-galactose (R00291, EC 5.1.3.2). Catalysed by UDP-glucose 4-epimerase: galE (EHW12_13725).
  N-Acetyl-D-glucosamine => N-Acetyl-D-glucosamine 6-phosphate. Protein N(pi)-phospho-L-histidine + N-Acetyl-D-glucosamine <=> Protein histidine + N-Acetyl-D-glucosamine 6-phosphate (R05199, EC 2.7.1.193). Catalysed by N-acetylglucosamine PTS system EIICBA or EIICB component: EHW12_19605.
  N-Acetylmuramic acid 6-phosphate <=> N-Acetyl-D-glucosamine 6-phosphate. (R)-Lactate + N-Acetyl-D-glucosamine 6-phosphate <=> N-Acetylmuramic acid 6-phosphate + H2O (R08555, EC 4.2.1.126). Catalysed by N-acetylmuramic acid 6-phosphate etherase: murQ (EHW12_05845).
  D-Glucose 1-phosphate <=> ADP-glucose. ATP + D-Glucose 1-phosphate <=> Diphosphate + ADP-glucose (R00948, EC 2.7.7.27). Catalysed by glucose-1-phosphate adenylyltransferase: glgC (EHW12_20655).

Modules complete in this genome
  UDP-Gal biosynthesis, Gal => UDP-Gal (M00554)
  UDP-Galf biosynthesis, UDP-Glc => UDP-Galf (M01004)
  GDP-Man biosynthesis, Fru-6P => GDP-Man (M01000)
